# Valine, leucine and isoleucine degradation - Stenotrophomonas sp. 169
KEGG pathway steq00280
Organism: Stenotrophomonas sp. 169 (Prokaryotes > Bacteria > other Gammaproteobacteria > Stenotrophomonas)
Projected from a reference pathway through KEGG orthologs, so not all of it need apply to this organism.
Class: Metabolism > Amino acid metabolism

## Leucine degradation, leucine => acetoacetate + acetyl-CoA (module M00036, complete in this genome)
1. L-Leucine <=> 4-Methyl-2-oxopentanoate. L-Leucine + 2-Oxoglutarate <=> 4-Methyl-2-oxopentanoate + L-Glutamate (R01090, EC 2.6.1.42). Catalysed by branched-chain amino acid aminotransferase: ICJ04_15045.
2. 4-Methyl-2-oxopentanoate + Enzyme N6-(lipoyl)lysine => [Dihydrolipoyllysine-residue (2-methylpropanoyl)transferase] S-(3-methylbutanoyl)dihydrolipoyllysine. 4-Methyl-2-oxopentanoate + Thiamin diphosphate <=> 3-Methyl-1-hydroxybutyl-ThPP + CO2 (R07601, EC 1.2.4.4). Catalysed by 2-oxoisovalerate dehydrogenase E1 component subunit alpha: pdhA (ICJ04_16700); 2-oxoisovalerate dehydrogenase E1 component subunit beta: ICJ04_16705. Then: 3-Methyl-1-hydroxybutyl-ThPP + Enzyme N6-(lipoyl)lysine <=> [Dihydrolipoyllysine-residue (2-methylpropanoyl)transferase] S-(3-methylbutanoyl)dihydrolipoyllysine + Thiamin diphosphate (R07602, EC 1.2.4.4). Catalysed by 2-oxoisovalerate dehydrogenase E1 component subunit alpha: pdhA; 2-oxoisovalerate dehydrogenase E1 component subunit beta: ICJ04_16705.
3. [Dihydrolipoyllysine-residue (2-methylpropanoyl)transferase] S-(3-methylbutanoyl)dihydrolipoyllysine => 3-Methylbutanoyl-CoA + Enzyme N6-(dihydrolipoyl)lysine. 3-Methylbutanoyl-CoA + Enzyme N6-(dihydrolipoyl)lysine <=> CoA + [Dihydrolipoyllysine-residue (2-methylpropanoyl)transferase] S-(3-methylbutanoyl)dihydrolipoyllysine (R04097, EC 2.3.1.168). Catalysed by 2-oxoisovalerate dehydrogenase E2 component (dihydrolipoyl transacylase): ICJ04_16715.
4. Enzyme N6-(dihydrolipoyl)lysine => Enzyme N6-(lipoyl)lysine. Enzyme N6-(dihydrolipoyl)lysine + NAD+ <=> Enzyme N6-(lipoyl)lysine + NADH + H+ (R07618, EC 1.8.1.4). Catalysed by dihydrolipoyl dehydrogenase: lpdA (ICJ04_07460), lpdA (ICJ04_15505).
5. From the product of step 3: 3-Methylbutanoyl-CoA => 3-Methylcrotonyl-CoA. 3-Methylbutanoyl-CoA + FAD <=> 3-Methylcrotonyl-CoA + FADH2 (R04095, EC 1.3.8.4). Catalysed by isovaleryl-CoA dehydrogenase: ICJ04_01035.
6. 3-Methylcrotonyl-CoA => 3-Methylglutaconyl-CoA. ATP + 3-Methylcrotonyl-CoA + HCO3- <=> ADP + Orthophosphate + 3-Methylglutaconyl-CoA (R04138, EC 6.4.1.4). Catalysed by 3-methylcrotonyl-CoA carboxylase alpha subunit: ICJ04_01025; 3-methylcrotonyl-CoA carboxylase beta subunit: ICJ04_01030.
7. 3-Methylglutaconyl-CoA <=> (S)-3-Hydroxy-3-methylglutaryl-CoA. (S)-3-Hydroxy-3-methylglutaryl-CoA <=> 3-Methylglutaconyl-CoA + H2O (R02085, EC 4.2.1.18). Catalysed by methylglutaconyl-CoA hydratase: ICJ04_10275.
8. (S)-3-Hydroxy-3-methylglutaryl-CoA => Acetoacetate. (S)-3-Hydroxy-3-methylglutaryl-CoA <=> Acetyl-CoA + Acetoacetate (R01360, EC 4.1.3.4). Catalysed by hydroxymethylglutaryl-CoA lyase: ICJ04_10280, ICJ04_17175.

## Further reactions
- L-Leucine <=> 4-Methyl-2-oxopentanoate. L-Leucine + H2O + NAD+ <=> 4-Methyl-2-oxopentanoate + Ammonia + NADH + H+ (R01088, EC 1.4.1.9). Catalysed by leucine dehydrogenase: ICJ04_05945.
- 3-Methyl-2-oxobutanoic acid + Thiamin diphosphate => 2-Methyl-1-hydroxypropyl-ThPP. 3-Methyl-2-oxobutanoic acid + Thiamin diphosphate <=> 2-Methyl-1-hydroxypropyl-ThPP + CO2 (R07599, EC 1.2.4.4). Catalysed by 2-oxoisovalerate dehydrogenase E1 component subunit alpha: pdhA; 2-oxoisovalerate dehydrogenase E1 component subunit beta: ICJ04_16705.
- 2-Methyl-1-hydroxypropyl-ThPP + Enzyme N6-(lipoyl)lysine <=> [Dihydrolipoyllysine-residue (2-methylpropanoyl)transferase] S-(2-methylpropanoyl)dihydrolipoyllysine + Thiamin diphosphate (R07600, EC 1.2.4.4). Catalysed by 2-oxoisovalerate dehydrogenase E1 component subunit alpha: pdhA; 2-oxoisovalerate dehydrogenase E1 component subunit beta: ICJ04_16705.
- (S)-3-Methyl-2-oxopentanoic acid + Thiamin diphosphate => 2-Methyl-1-hydroxybutyl-ThPP. (S)-3-Methyl-2-oxopentanoic acid + Thiamin diphosphate <=> 2-Methyl-1-hydroxybutyl-ThPP + CO2 (R07603, EC 1.2.4.4). Catalysed by 2-oxoisovalerate dehydrogenase E1 component subunit alpha: pdhA; 2-oxoisovalerate dehydrogenase E1 component subunit beta: ICJ04_16705.
- Enzyme N6-(lipoyl)lysine + 2-Methyl-1-hydroxybutyl-ThPP => [Dihydrolipoyllysine-residue (2-methylpropanoyl)transferase] S-(2-methylbutanoyl)dihydrolipoyllysine + Thiamin diphosphate. 2-Methyl-1-hydroxybutyl-ThPP + Enzyme N6-(lipoyl)lysine <=> [Dihydrolipoyllysine-residue (2-methylpropanoyl)transferase] S-(2-methylbutanoyl)dihydrolipoyllysine + Thiamin diphosphate (R07604, EC 1.2.4.4). Catalysed by 2-oxoisovalerate dehydrogenase E1 component subunit alpha: pdhA; 2-oxoisovalerate dehydrogenase E1 component subunit beta: ICJ04_16705.
- [Dihydrolipoyllysine-residue (2-methylpropanoyl)transferase] S-(2-methylbutanoyl)dihydrolipoyllysine => (S)-2-Methylbutanoyl-CoA + Enzyme N6-(dihydrolipoyl)lysine. (S)-2-Methylbutanoyl-CoA + Enzyme N6-(dihydrolipoyl)lysine <=> CoA + [Dihydrolipoyllysine-residue (2-methylpropanoyl)transferase] S-(2-methylbutanoyl)dihydrolipoyllysine (R03174, EC 2.3.1.168). Catalysed by 2-oxoisovalerate dehydrogenase E2 component (dihydrolipoyl transacylase): ICJ04_16715.
- 2-Methylbut-2-enoyl-CoA => (2S,3S)-3-Hydroxy-2-methylbutanoyl-CoA. (2S,3S)-3-Hydroxy-2-methylbutanoyl-CoA <=> 2-Methylbut-2-enoyl-CoA + H2O (R04204, EC 4.2.1.17). Catalysed by 3-hydroxyacyl-CoA dehydrogenase / enoyl-CoA hydratase / 3-hydroxybutyryl-CoA epimerase: ICJ04_05805.
- (2S,3S)-3-Hydroxy-2-methylbutanoyl-CoA <=> 2-Methylacetoacetyl-CoA. (2S,3S)-3-Hydroxy-2-methylbutanoyl-CoA + NAD+ <=> 2-Methylacetoacetyl-CoA + NADH + H+ (R04203, EC 1.1.1.35). Catalysed by 3-hydroxyacyl-CoA dehydrogenase / enoyl-CoA hydratase / 3-hydroxybutyryl-CoA epimerase: ICJ04_05805.
- 2-Methylacetoacetyl-CoA => Propanoyl-CoA + Acetyl-CoA. Propanoyl-CoA + Acetyl-CoA <=> CoA + 2-Methylacetoacetyl-CoA (R00927, EC 2.3.1.16). Catalysed by acetyl-CoA acyltransferase: ICJ04_10790.
- Acetyl-CoA <=> Acetoacetyl-CoA. 2 Acetyl-CoA <=> CoA + Acetoacetyl-CoA (R00238, EC 2.3.1.16, 2.3.1.9). Catalysed by acetyl-CoA C-acetyltransferase: ICJ04_00660, ICJ04_05935; acetyl-CoA acyltransferase: ICJ04_10790.
- [Dihydrolipoyllysine-residue (2-methylpropanoyl)transferase] S-(2-methylpropanoyl)dihydrolipoyllysine => 2-Methylpropanoyl-CoA + Enzyme N6-(dihydrolipoyl)lysine. 2-Methylpropanoyl-CoA + Enzyme N6-(dihydrolipoyl)lysine <=> CoA + [Dihydrolipoyllysine-residue (2-methylpropanoyl)transferase] S-(2-methylpropanoyl)dihydrolipoyllysine (R02662, EC 2.3.1.168). Catalysed by 2-oxoisovalerate dehydrogenase E2 component (dihydrolipoyl transacylase): ICJ04_16715.
- 2-Methylprop-2-enoyl-CoA => (S)-3-Hydroxyisobutyryl-CoA. 2-Methylprop-2-enoyl-CoA + H2O <=> (S)-3-Hydroxyisobutyryl-CoA (R04224, EC 4.2.1.17). Catalysed by 3-hydroxyacyl-CoA dehydrogenase / enoyl-CoA hydratase / 3-hydroxybutyryl-CoA epimerase: ICJ04_05805.
- (S)-3-Hydroxyisobutyrate <=> (S)-Methylmalonate semialdehyde. (S)-3-Hydroxyisobutyrate + NAD+ <=> (S)-Methylmalonate semialdehyde + NADH + H+ (R05066, EC 1.1.1.31). Catalysed by 3-hydroxyisobutyrate dehydrogenase: mmsB (ICJ04_01215).
- 3-Methylcrotonyl-CoA <=> 3-Hydroxyisovaleryl-CoA. 3-Hydroxyisovaleryl-CoA <=> 3-Methylcrotonyl-CoA + H2O (R04137, EC 4.2.1.17). Catalysed by 3-hydroxyacyl-CoA dehydrogenase / enoyl-CoA hydratase / 3-hydroxybutyryl-CoA epimerase: ICJ04_05805.
- Acetoacetate <=> Acetoacetyl-CoA. Succinyl-CoA + Acetoacetate <=> Succinate + Acetoacetyl-CoA (R00410, EC 2.8.3.5). Catalysed by 3-oxoacid CoA-transferase subunit A: ICJ04_02575; 3-oxoacid CoA-transferase subunit B: ICJ04_02580.
- L-Valine <=> 3-Methyl-2-oxobutanoic acid. L-Valine + 2-Oxoglutarate <=> 3-Methyl-2-oxobutanoic acid + L-Glutamate (R01214, EC 2.6.1.42). Catalysed by branched-chain amino acid aminotransferase: ICJ04_15045.
- L-Valine <=> 3-Methyl-2-oxobutanoic acid. L-Valine + H2O + NAD+ <=> 3-Methyl-2-oxobutanoic acid + Ammonia + NADH + H+ (R01434, EC 1.4.1.9). Catalysed by leucine dehydrogenase: ICJ04_05945.
- 2-Methyl-3-oxopropanoate => Propanoyl-CoA. 2-Methyl-3-oxopropanoate + CoA + NAD+ <=> Propanoyl-CoA + CO2 + NADH + H+ (R00922, EC 1.2.1.27). Catalysed by malonate-semialdehyde dehydrogenase (acetylating) / methylmalonate-semialdehyde dehydrogenase: ICJ04_01195.
- L-Isoleucine <=> (S)-3-Methyl-2-oxopentanoic acid. L-Isoleucine + 2-Oxoglutarate <=> (S)-3-Methyl-2-oxopentanoic acid + L-Glutamate (R02199, EC 2.6.1.42). Catalysed by branched-chain amino acid aminotransferase: ICJ04_15045.
- L-3-Aminoisobutanoate <=> (S)-Methylmalonate semialdehyde. L-Alanine + (S)-Methylmalonate semialdehyde <=> Pyruvate + L-3-Aminoisobutanoate (R04187, EC 2.6.1.18). Catalysed by beta-alanine--pyruvate transaminase: ICJ04_12265.

## Compounds on the reference map, across all species
Acetyl-CoA; Thiamin diphosphate; Succinyl-CoA; Propanoyl-CoA; L-Leucine; 3-Methyl-2-oxobutanoic acid; Acetoacetate; L-Valine; 4-Methyl-2-oxopentanoate; Acetoacetyl-CoA; 2-Methyl-3-oxopropanoate; (S)-3-Hydroxy-3-methylglutaryl-CoA; L-Isoleucine; 2-Methylpropanoyl-CoA; (S)-3-Methyl-2-oxopentanoic acid; (S)-Methylmalonyl-CoA; (R)-3-Amino-2-methylpropanoate; (R)-Methylmalonyl-CoA; Methylmalonate; 3-Methylbutanoyl-CoA; 3-Methylcrotonyl-CoA; 3-Methylglutaconyl-CoA; L-3-Aminoisobutanoate; 2-Methylacetoacetyl-CoA; 2-Methylbut-2-enoyl-CoA; 2-Methylprop-2-enoyl-CoA; (2S,3S)-3-Hydroxy-2-methylbutanoyl-CoA; Branched chain fatty acid; 3-Hydroxyisovaleryl-CoA; (S)-3-Hydroxyisobutyryl-CoA; (S)-3-Hydroxyisobutyrate; (S)-Methylmalonate semialdehyde; Enzyme N6-(lipoyl)lysine; Enzyme N6-(dihydrolipoyl)lysine; 3-Methyl-1-hydroxybutyl-ThPP; [Dihydrolipoyllysine-residue (2-methylpropanoyl)transferase] S-(3-methylbutanoyl)dihydrolipoyllysine; 2-Methyl-1-hydroxypropyl-ThPP; [Dihydrolipoyllysine-residue (2-methylpropanoyl)transferase] S-(2-methylpropanoyl)dihydrolipoyllysine; 2-Methyl-1-hydroxybutyl-ThPP; [Dihydrolipoyllysine-residue (2-methylpropanoyl)transferase] S-(2-methylbutanoyl)dihydrolipoyllysine; (S)-2-Methylbutanoyl-CoA; 3-Hydroxyisovalerate

## Modules complete in this genome
- Leucine degradation, leucine => acetoacetate + acetyl-CoA (M00036)

## Related pathways
- Citrate cycle (TCA cycle); Pyrimidine metabolism; Valine, leucine and isoleucine biosynthesis; Propanoate metabolism; Terpenoid backbone biosynthesis
